One subsystem of AGORA2 Escherichia coli p0305293 8, a genome-scale metabolic model of Escherichia coli p0305293 8, version 2.01: 17 reactions and 9 genes.

1. 8-amino-7-oxononanoate synthase, EC 2.3.1.47
   L-alanine + H+ + Pimeloyl-CoA <=> 8-Amino-7-oxononanoate + CO2 + CoA  (cytosol)
   MetaNetX MNXR733

2. adenosylmethionine-8-amino-7-oxononanoate transaminase, EC 2.6.1.62
   8-Amino-7-oxononanoate + S-Adenosyl-L-methionine <=> S-Adenosyl-4-methylthio-2-oxobutanoate + 7,8-Diaminononanoate  (cytosol)
   Genes: 1116096.3.1226.peg
   MetaNetX MNXR700

3. dethiobiotin synthase, EC 6.3.3.3
   ATP + CO2 + 7,8-Diaminononanoate => ADP + Dethiobiotin + 3 H+ + phosphate  (cytosol)
   Genes: 1116096.3.1230.peg or 1116096.3.2147.peg
   MetaNetX MNXR1455

4. Biotin synthase, EC 2.8.1.6
   S-Adenosyl-L-methionine + Dethiobiotin + Sulfur => Biotin + 5-Deoxyadenosine + H+ + L-methionine  (cytosol)
   Genes: 1116096.3.1227.peg
   MetaNetX MNXR81823

5. Biotin sulfoxide reductase, EC 1.-.-.-
   d-biotin d-sulfoxide + H+ + NADH => Biotin + H2O + NAD+  (cytosol)
   Genes: ECP03052938_RS21430
   MetaNetX MNXR26767

6. Biotin sulfoxide reductase, EC 1.-.-.-
   d-biotin d-sulfoxide + H+ + NADPH => Biotin + H2O + NADP+  (cytosol)
   Genes: ECP03052938_RS21430
   MetaNetX MNXR26768

7. biotin-carboxyl-carrier-protein:carbon-dioxide ligase (ADP-forming)
   Holocarboxylase (biotin covalent bound to Lys residue of apoC) + ATP + Bicarbonate => ADP + Carboxybiotin-carboxyl-carrier protein + H+ + phosphate  (cytosol)
   Genes: ECP03052938_RS20090 and ECP03052938_RS20095 and ECP03052938_RS23725 and unknown gene

8. Malonyl-CoA methyltransferase BioC, EC 2.1.1.197
   S-Adenosyl-L-methionine + Malonyl-CoA => S-Adenosyl-L-homocysteine + Malonyl-CoA methyl ester  (cytosol)

9. Malonyl-CoA condensation catalyzed by FabH
   H+ + Malonyl-[acyl-carrier protein] + Malonyl-CoA methyl ester => 3-ketoglutaryl-ACP methyl ester + CO2 + CoA  (cytosol)

10. 3-ketoacyl-ACP-reductase (FabG)
   3-ketoglutaryl-ACP methyl ester + H+ + NADPH => 3-hydroxyglutaryl-ACP methyl ester + NADP+  (cytosol)

11. 3-hydroxyacyl-ACP-dehydratase (FabZ)
   3-hydroxyglutaryl-ACP methyl ester => Enoylglutaryl-ACP methyl ester + H2O  (cytosol)

12. Enoyl-ACP-reductase (FabI)
   Enoylglutaryl-ACP methyl ester + H+ + NADPH => Glutaryl-ACP methyl ester + NADP+  (cytosol)

13. Glutaryl-ACP condensation catalyzed by FabB or FabF
   Glutaryl-ACP methyl ester + H+ + Malonyl-[acyl-carrier protein] => 3-ketopimeloyl-ACP methyl ester + acyl carrier protein + CO2  (cytosol)

14. 3-ketoacyl-ACP-reductase (FabG)
   3-ketopimeloyl-ACP methyl ester + H+ + NADPH => 3-hydroxypimeloyl-ACP methyl ester + NADP+  (cytosol)

15. 3-hydroxyacyl-ACP-dehydratase (FabZ)
   3-hydroxypimeloyl-ACP methyl ester => Enoylpimeloyl-ACP methyl ester + H2O  (cytosol)

16. Enoyl-ACP-reductase (FabI)
   Enoylpimeloyl-ACP methyl ester + H+ + NADPH => NADP+ + Pimeloyl-ACP methyl ester  (cytosol)

17. Cleavage of ester from pimeloyl-ACP methyl ester (BioH), EC 3.1.1.85
   H2O + Pimeloyl-ACP methyl ester => H+ + methanol + Pimeloyl-ACP  (cytosol)
   Genes: 1116096.3.4104_4.peg

Genes: 1116096.3.1226.peg, ECP03052938_RS21430, ECP03052938_RS20090, ECP03052938_RS20095, ECP03052938_RS23725, 1116096.3.1227.peg, 1116096.3.1230.peg, 1116096.3.2147.peg, 1116096.3.4104_4.peg

Subsystem: Biotin metabolism